EMBL GEMs Filifactor alocis ATCC 35896: Amino acids and related molecules
Organism: Filifactor alocis ATCC 35896
5 reactions and 2 genes.
The model file names no subsystems; reactions are grouped by the subsystem or pathway that their identifiers have in BiGG, VMH, KEGG or MetaCyc, so a group may be only a fragment of its pathway.

- H2O + S-Ribosyl-L-homocysteine → L-Homocysteine + D-Ribose in the cytosol. 5 deoxyribos 5 ylhomocysteinase (EC 4.4.1.21), no gene assigned.
- O-Succinyl-L-homoserine + Methanethiol → H+ + L-Methionine + Succinate in the cytosol. O succinylhomoserine lyase  methanethiol (EC 4.2.99.9), no gene assigned.
- Hydrogen peroxide + L-Methionine → H2O + L methionine R oxide in the cytosol. L methionine R oxide  H2O2, encoded by WP_083799706.1.
- Reduced thioredoxin + L methionine R oxide → H2O + L-Methionine + Oxidized thioredoxin in the cytosol. L methionine R oxide reductase  trdrd, encoded by WP_083799706.1.
- L-Cysteine + H2O → H+ + Hydrogen sulfide + Ammonium + Pyruvate in the cytosol. Tryptophanase  L cysteine (EC 4.4.1.1, 4.4.1.28, 4.4.1.8), encoded by HMPREF0389_RS05810 [WP_014262697_1].